One subsystem of AGORA2 Intestinimonas nov ERR1022454, a genome-scale metabolic model of Intestinimonas nov ERR1022454, version 2.01: 14 reactions and 17 genes.
Reactions are grouped by the subsystem they have in other AGORA2 strains.

- S-Adenosyl-L-homocysteine + H2O <=> Adenosine + L-homocysteine in the cytoplasm. Adenosylhomocysteinase (EC 3.3.1.1), no gene assigned.
- O-Acetyl-L-homoserine + Reduced thioredoxin + thiosulfate(2-) <=> Acetate + H+ + L-homocysteine + Sulfite + Oxidized thioredoxin in the cytoplasm. O-Acetyl-L-homoserine acetate-lyase (EC 2.5.1.49), encoded by ERR1022454.contigs.RAST.CDS.3093 or ERR1022454.contigs.RAST.CDS.1575 or ERR1022454.contigs.RAST.CDS.396.
- O-Acetyl-L-serine + Reduced thioredoxin + thiosulfate(2-) <=> Acetate + L-cysteine + H+ + Sulfite + Oxidized thioredoxin in the cytoplasm. cysteine synthase (Thiosulfate) (EC 2.5.1.47), encoded by ERR1022454.contigs.RAST.CDS.2553 or ERR1022454.contigs.RAST.CDS.3488 or ERR1022454.contigs.RAST.CDS.1576.
- L-cysteine + H2O => Hydrogen sulfide + Ammonium + Pyruvate in the cytoplasm. Cysteine Desulfhydrase (EC 4.4.1.1), encoded by ERR1022454.contigs.RAST.CDS.2219 or ERR1022454.contigs.RAST.CDS.312.
- O-Acetyl-L-homoserine + Hydrogen sulfide => Acetate + H+ + L-homocysteine in the cytoplasm. O-acetylhomoserine (thiol)-lyase (EC 2.5.1.49), encoded by ERR1022454.contigs.RAST.CDS.3093 or ERR1022454.contigs.RAST.CDS.396 or ERR1022454.contigs.RAST.CDS.1575.
- 5-Methyltetrahydrofolate + L-homocysteine <=> H+ + L-methionine + 5,6,7,8-Tetrahydrofolate in the cytoplasm. 5-MethyltetrahydrofolateL-homocysteine S-methyltransferase (EC 2.1.1.13), encoded by ERR1022454.contigs.RAST.CDS.263 or ERR1022454.contigs.RAST.CDS.2292 or ERR1022454.contigs.RAST.CDS.264.
- ATP + H2O + L-methionine => S-Adenosyl-L-methionine + phosphate + Diphosphate in the cytoplasm. Methionine Adenosyltransferase (EC 2.5.1.6), encoded by ERR1022454.contigs.RAST.CDS.2026.
- O-Acetyl-L-serine + Hydrogen sulfide => Acetate + L-cysteine + H+ in the cytoplasm. cysteine synthase (EC 2.5.1.47), encoded by ERR1022454.contigs.RAST.CDS.3488 or ERR1022454.contigs.RAST.CDS.1576 or ERR1022454.contigs.RAST.CDS.2553.
- Hydrogen sulfide + O-Succinyl-L-homoserine => H+ + L-homocysteine + Succinate in the cytoplasm. O-succinylhomoserine lyase (H2S), irreversible (EC 4.2.99.9), encoded by ERR1022454.contigs.RAST.CDS.1575 or ERR1022454.contigs.RAST.CDS.396 or ERR1022454.contigs.RAST.CDS.3093.
- L-cystathionine + H2O => L-homocysteine + Ammonium + Pyruvate in the cytoplasm. cystathionine b-lyase (EC 4.4.1.8), encoded by ERR1022454.contigs.RAST.CDS.312 or ERR1022454.contigs.RAST.CDS.2219.
- L-homoserine + Succinyl-CoA => CoA + O-Succinyl-L-homoserine in the cytoplasm. homoserine O-succinyltransferase (EC 2.3.1.46), encoded by ERR1022454.contigs.RAST.CDS.2433.
- S-Ribosyl-L-homocysteine => 4,5-dihydroxy-2,3-pentanedione + L-homocysteine in the cytoplasm. S-ribosylhomocysteine cleavage enzyme (EC 4.4.1.21), encoded by ERR1022454.contigs.RAST.CDS.578.
- Acetyl-CoA + L-serine => O-Acetyl-L-serine + CoA in the cytoplasm. Serine acetyltransferase (EC 2.3.1.30), encoded by ERR1022454.contigs.RAST.CDS.703.
- L-serine => Ammonium + Pyruvate in the cytoplasm. L-Serine Ammonia-Lyase Ec:4.3.1.17, encoded by ERR1022454.contigs.RAST.CDS.2273 and ERR1022454.contigs.RAST.CDS.2272.

Genes: ERR1022454.contigs.RAST.CDS.3093, ERR1022454.contigs.RAST.CDS.396, ERR1022454.contigs.RAST.CDS.1575, ERR1022454.contigs.RAST.CDS.2219, ERR1022454.contigs.RAST.CDS.312, ERR1022454.contigs.RAST.CDS.3488, ERR1022454.contigs.RAST.CDS.1576, ERR1022454.contigs.RAST.CDS.2553, ERR1022454.contigs.RAST.CDS.2433, ERR1022454.contigs.RAST.CDS.2026, ERR1022454.contigs.RAST.CDS.263, ERR1022454.contigs.RAST.CDS.2292, ERR1022454.contigs.RAST.CDS.264, ERR1022454.contigs.RAST.CDS.578, ERR1022454.contigs.RAST.CDS.703, ERR1022454.contigs.RAST.CDS.2273, ERR1022454.contigs.RAST.CDS.2272

Subsystem: Methionine and cysteine metabolism